methylerythritol phosphate pathway I in Parasutterella excrementihominis YIT 11859
Subsystem of Generated by homology with MetaCyc database (JunGeng/Microbiota-D3), a genome-scale metabolic model of Parasutterella excrementihominis YIT 11859. It holds 8 reactions and 7 genes.

reaction | equation | compartment | EC | gene rule | PMID
1-deoxy-D-xylulose-5-phosphate synthase;1-deoxy-D-xylulose 5-phosphate synthase;1-deoxyxylulose-5-phosphate synthase | D-glyceraldehyde 3-phosphate + H+ + pyruvate → CO2 + 1-deoxy-D-xylulose 5-phosphate | system | 2.2.1.7 | dxs [WP_008811057.1] | -
1-deoxy-D-xylulose 5-phosphate reductoisomerase;1-deoxy-D-ribulose 5-phosphate reductoisomerase | 2-C-methyl-D-erythritol 4-phosphate + NADP+ ⇌ 1-deoxy-D-xylulose 5-phosphate + NADPH + H+ | system | 1.1.1.267 | HMPREF9439_RS00325 [WP_008863280.1] | -
2-C-methyl-D-erythritol 4-phosphate cytidylyltransferase;4-diphosphocytidyl-2C-methyl-D-erythritol synthase | 2-C-methyl-D-erythritol 4-phosphate + CTP + H+ → 4-(cytidine 5'-diphospho)-2-C-methyl-D-erythritol + diphosphate | system | 2.7.7.60 | ispD [WP_008864814.1] | -
4-(cytidine 5'-diphospho)-2-C-methyl-D-erythritol kinase;4-diphosphocytidyl-2-C-methyl-D-erythritol kinase | 4-(cytidine 5'-diphospho)-2-C-methyl-D-erythritol + ATP → 2-phospho-4-(cytidine 5'-diphospho)-2-C-methyl-D-erythritol + ADP + H+ | system | 2.7.1.148 | ispE [WP_008863461.1] | -
2-C-methyl-D-erythritol 2,4-cyclodiphosphate synthase;2C-methyl-D-erythritol 2,4-cyclodiphosphate synthase | 2-phospho-4-(cytidine 5'-diphospho)-2-C-methyl-D-erythritol → 2-C-methyl-D-erythritol-2,4-cyclodiphosphate + CMP | system | 4.6.1.12 | ispF [WP_008811044.1] | -
1-hydroxy-2-methyl-2-(E)-butenyl 4-diphosphate synthase | 2-C-methyl-D-erythritol-2,4-cyclodiphosphate + Reduced-flavodoxins → (E)-4-hydroxy-3-methylbut-2-en-1-yl diphosphate + Oxidized-flavodoxins + H+ + H2O | system | 1.17.7.3 | ispG [WP_008811552.1] | -
isopentenyl-diphosphate:NAD(P)+ oxidoreductase | (E)-4-hydroxy-3-methylbut-2-en-1-yl diphosphate + 2 H+ + 2 Reduced-ferredoxins → isopentenyl diphosphate + 2 Oxidized-ferredoxins + H2O | system | 1.17.7.4 | ispH [WP_008811701.1] | -
dimethylallyl-diphosphate:NAD(P)+ oxidoreductase | (E)-4-hydroxy-3-methylbut-2-en-1-yl diphosphate + 2 H+ + 2 Reduced-ferredoxins → dimethylallyl diphosphate + 2 Oxidized-ferredoxins + H2O | system | 1.17.7.4 | ispH [WP_008811701.1] | -